Secondary transporters in an organism or community that the file does not name
Subsystem of SRR9222209.asm1 (Gibbons-Lab/2021_microbiome_course_data), a genome-scale metabolic model of an organism or community that the file does not name. It holds 7 reactions and 5 genes.
The model file names no subsystems; reactions are grouped by the subsystem or pathway that their identifiers have in BiGG, VMH, KEGG or MetaCyc, so a group may be only a fragment of its pathway.

- Cellobiose [extracellular space] + H+ [extracellular space] => Cellobiose [cytosol] + H+ [cytosol]. CELBt2, encoded by k141_109_69.
- Beta D-Galactose [extracellular space] + H+ [extracellular space] => Beta D-Galactose [cytosol] + H+ [cytosol]. GALt2_3, encoded by k141_109_69.
- Alpha D-glucose [extracellular space] + H+ [extracellular space] => Alpha D-glucose [cytosol] + H+ [cytosol]. GLCAt2, encoded by k141_109_69.
- H+ [extracellular space] + Sodium [extracellular space] => H+ [cytosol] + Sodium [cytosol]. NAt6, encoded by k141_76_69.
- H+ [extracellular space] + D-Sorbitol [extracellular space] => H+ [cytosol] + D-Sorbitol [cytosol]. D sorbitol transport in via proton symport, encoded by k141_109_69 or k141_26_61.
- Uracil [extracellular space] + Xanthine [extracellular space] => Uracil [cytosol] + Xanthine [cytosol]. XANt3, encoded by k141_87_17.
- Sodium [extracellular space] + Phosphate [extracellular space] => Sodium [cytosol] + Phosphate [cytosol]. Major Facilitator(MFS) TCDB:2.A.1.14.6, encoded by k141_87_146.

Genes: k141_109_69, k141_76_69, k141_26_61, k141_87_17, k141_87_146